One subsystem of iCHOv1 (SBRG/bigg_models_data), a genome-scale metabolic model of an organism or community that the file does not name: 15 reactions and 27 genes.

reaction | equation | compartment | EC | gene rule | PMID
GalNAc transferase, Golgi apparatus | UDP-N-acetyl-D-galactosamine(2-) + protein-linked serine or threonine residue (O-glycosylation site) -> H+ + UDP + Tn antigen | Golgi apparatus | - | (100751126) or (100763868) or (100767525) or (100768831) or (100764127) or (100762043) or (100766936) or (100753226) or (100773797) or (100768523) or (100757219) or (100758359) or (100772146) or (100765247) or (100759781) or (100767393) or (100764829) or (100750837) or (100761752) | -
N-acetylgalactosamine 3-beta-galactosyltransferase, Golgi apparatus | UDP-D-galactose(2-) + Tn antigen -> H+ + UDP + T antigen (core 1) | Golgi apparatus | 2.4.1.122 | - | -
alpha 1,4-N-acetylglucosaminyltransferase, Golgi apparatus | UDP-N-acetyl-alpha-D-glucosamine(2-) + T antigen (core 1) -> H+ + UDP + GlcNAc-alpha-1,4-Core 1 | Golgi apparatus | - | 100771969 | -
Core 2 acetylglucosaminyltransferase, Golgi apparatus | UDP-N-acetyl-alpha-D-glucosamine(2-) + T antigen (core 1) -> H+ + UDP + Core 2 | Golgi apparatus | 2.4.1.102 | (100767124) or (100774815) or (100757239) | -
alpha 1,4-N-acetylglucosaminyltransferase, Golgi apparatus | UDP-N-acetyl-alpha-D-glucosamine(2-) + Core 2 -> H+ + UDP + GlcNAc-alpha-1,4-Core 2 | Golgi apparatus | - | 100771969 | -
beta-galactoside alpha-2,3-sialyltransferase (T antigen) | CMP-N-acetyl-beta-neuraminate(2-) + T antigen (core 1) -> H+ + CMP + sialyl-T antigen | Golgi apparatus | - | 100754088 | -
alpha-N-acetylgalactosaminide alpha-2,6-sialyltransferase | CMP-N-acetyl-beta-neuraminate(2-) + sialyl-T antigen -> H+ + CMP + disialyl-T antigen | Golgi apparatus | - | (100763224) or (103164123) | -
alpha-N-acetylgalactosaminide alpha-2,6-sialyltransferase | CMP-N-acetyl-beta-neuraminate(2-) + Tn antigen -> H+ + CMP + sialyl-Tn antigen | Golgi apparatus | 2.4.99.3 | (100763224) or (103164123) | -
Core 3 beta-GlcNAc-transferase, Golgi apparatus | UDP-N-acetyl-alpha-D-glucosamine(2-) + Tn antigen -> H+ + UDP + Core 3 | Golgi apparatus | 2.4.1.147 | 100768656 | -
Core 4 beta6-GalNAc-transferase, Golgi apparatus | UDP-N-acetyl-alpha-D-glucosamine(2-) + Core 3 -> H+ + UDP + Core 4 | Golgi apparatus | 2.4.1.148 | 100774815 | -
Core 6 beta-GlcNAc-transferase A, Golgi apparatus | UDP-N-acetyl-alpha-D-glucosamine(2-) + Tn antigen -> H+ + UDP + Core 6 | Golgi apparatus | - | 100767124 | -
N-acetylgalactosamine 4-beta-galactosyltransferase, Golgi apparatus | UDP-D-galactose(2-) + Core 6 -> H+ + UDP + F1alpha | Golgi apparatus | - | - | -
Core 5 alpha-GalNAc-transferase, Golgi apparatus | UDP-N-acetyl-D-galactosamine(2-) + Tn antigen -> H+ + UDP + Core 5 | Golgi apparatus | - | - | -
Core 7 alpha-GalNAc-transferase, Golgi apparatus | UDP-N-acetyl-D-galactosamine(2-) + Tn antigen -> H+ + UDP + Core 7 | Golgi apparatus | - | - | -
N-acetylgalactosamine 3-alpha-galactosyltransferase, Golgi apparatus | UDP-D-galactose(2-) + Tn antigen -> H+ + UDP + Core 8 | Golgi apparatus | - | - | -

Subsystem: O-GLYCAN SYNTHESIS